Generic genome-scale metabolic model of Homo sapiens (QuantitativeBiology/ai-hackathon-humangem): Transport reactions (part 1 of 22)
Organism: Homo sapiens
4018 reactions and 538 genes.

reaction | equation | compartment | EC | gene rule | PMID
MAR00004: transport of 1-acylglycerol-chylomicron pool (cytosol to extracellular) | 1-acylglycerol-chylomicron pool [extracellular] → 1-acylglycerol-chylomicron pool [cytosol] | several | - | - | -
MAR00015: NEFA blood pool in to (10Z)-heptadecenoic acid conversion | NEFA blood pool in → 0.0048 (10Z)-heptadecenoic acid + 0.0016 (11Z,14Z)-eicosadienoic acid + 0.0016 (11Z,14Z,17Z)-eicosatrienoic acid + 0.0001 (13Z)-eicosenoic acid + 0.0001 (13Z)-octadecenoic acid + 0.0001 (13Z,16Z)-docosadienoic acid + 0.0001 (4Z,7Z,10Z,13Z,16Z)-DPA + 0.0001 (6Z,9Z)-octadecadienoic acid + 0.0001 (6Z,9Z,12Z,15Z,18Z)-TPA + 0.0001 (6Z,9Z,12Z,15Z,18Z,21Z)-THA + 0.0001 (7Z)-octadecenoic acid + 0.0001 (7Z)-tetradecenoic acid + 0.0001 (9E)-tetradecenoic acid + 0.0001 (9Z,12Z,15Z,18Z)-TTA + 0.0001 (9Z,12Z,15Z,18Z,21Z)-TPA + 0.0001 10,13,16,19-docosatetraenoic acid + 0.0001 (10Z,13Z,16Z)-docosatrienoic acid + 0.0001 12,15,18,21-tetracosatetraenoic acid + 0.0001 13,16,19-docosatrienoic acid + 0.0001 7-palmitoleic acid + 0.0001 8,11-eicosadienoic acid + 0.0001 9-eicosenoic acid + 0.0001 9-heptadecylenic acid + 0.0017 adrenic acid + 0.0137 arachidonate + 0.0007 behenic acid + 0.0005 cerotic acid + 0.0001 cis-cetoleic acid + 0.0002 cis-erucic acid + 0.0001 cis-gondoic acid + 0.0001 cis-vaccenic acid + 0.0046 DHA + 0.0025 dihomo-gamma-linolenate + 0.0019 DPA + 0.0011 eicosanoate + 0.0001 elaidate + 0.002 EPA + 0.0048 gamma-linolenate + 0.0001 heneicosanoic acid + 0.0034 lauric acid + 0.0012 lignocerate + 0.071 linoleate + 0.0005 linolenate + 0.0056 margaric acid + 0.0005 mead acid + 0.0283 myristic acid + 0.0003 nervonic acid + 0.0001 nonadecylic acid + 0.3746 oleate + 0.0001 omega-3-arachidonic acid + 0.2949 palmitate + 0.0686 palmitolate + 0.003 pentadecylic acid + 0.0001 physeteric acid + 0.1031 stearate + 0.0001 stearidonic acid + 0.0002 tricosanoic acid + 0.0001 tridecylic acid + 0.0001 ximenic acid | extracellular | - | - | -
MAR00016: (10Z)-heptadecenoic acid to NEFA blood pool out conversion | 0.0001 (10Z)-heptadecenoic acid + 0.0023 (11Z,14Z)-eicosadienoic acid + 0.0003 (11Z,14Z,17Z)-eicosatrienoic acid + 0.0002 (13Z)-eicosenoic acid + 0.003 (13Z)-octadecenoic acid + 0.0001 (13Z,16Z)-docosadienoic acid + 0.0001 (4Z,7Z,10Z,13Z,16Z)-DPA + 0.0001 (6Z,9Z)-octadecadienoic acid + 0.0001 (6Z,9Z,12Z,15Z,18Z)-TPA + 0.0001 (6Z,9Z,12Z,15Z,18Z,21Z)-THA + 0.0001 (7Z)-octadecenoic acid + 0.0004 (7Z)-tetradecenoic acid + 0.0023 (9E)-tetradecenoic acid + 0.0001 (9Z,12Z,15Z,18Z)-TTA + 0.0001 (9Z,12Z,15Z,18Z,21Z)-TPA + 0.0001 10,13,16,19-docosatetraenoic acid + 0.0001 (10Z,13Z,16Z)-docosatrienoic acid + 0.0001 12,15,18,21-tetracosatetraenoic acid + 0.0001 13,16,19-docosatrienoic acid + 0.0045 7-palmitoleic acid + 0.0002 8,11-eicosadienoic acid + 0.001 9-eicosenoic acid + 0.0037 9-heptadecylenic acid + 0.0008 adrenic acid + 0.0051 arachidonate + 0.0002 behenic acid + 0.0001 cerotic acid + 0.0001 cis-cetoleic acid + 0.0002 cis-erucic acid + 0.0046 cis-gondoic acid + 0.0204 cis-vaccenic acid + 0.0012 DHA + 0.0021 dihomo-gamma-linolenate + 0.0009 DPA + 0.0009 eicosanoate + 0.0001 elaidate + 0.0009 EPA + 0.0005 gamma-linolenate + 0.0001 heneicosanoic acid + 0.0061 lauric acid + 0.0001 lignocerate + 0.1573 linoleate + 0.0073 linolenate + 0.0001 margaric acid + 0.0001 mead acid + 0.035 myristic acid + 0.0001 nervonic acid + 0.0001 nonadecylic acid + 0.383 oleate + 0.0004 omega-3-arachidonic acid + 0.2478 palmitate + 0.0395 palmitolate + 0.0039 pentadecylic acid + 0.0001 physeteric acid + 0.0613 stearate + 0.0001 stearidonic acid + 0.0001 tricosanoic acid + 0.0001 tridecylic acid + 0.0001 ximenic acid → NEFA blood pool out | extracellular | - | - | -
MAR00240: transport of (10Z)-heptadecenoic acid (cytosol to extracellular) | (10Z)-heptadecenoic acid [extracellular] → (10Z)-heptadecenoic acid [cytosol] | several | - | SLC27A6 or FABP3 or SLC27A1 or CD36 or SLC27A3 or FABP2 or FABP1 or FABP7 or FABP5 or SLC27A4 or FABP6 or FABP4 or FABP12 or FABP9 | -
MAR00243: transport of (10Z)-heptadecenoic acid (cytosol to extracellular) | (10Z)-heptadecenoic acid [cytosol] + ATP [cytosol] + H2O [cytosol] → (10Z)-heptadecenoic acid [extracellular] + ADP [cytosol] + H+ [cytosol] + Pi [cytosol] | several | - | ABCA1 | -
MAR00428: transport of (11Z,14Z)-eicosadienoic acid (cytosol to extracellular) | (11Z,14Z)-eicosadienoic acid [extracellular] → (11Z,14Z)-eicosadienoic acid [cytosol] | several | - | SLC27A6 or FABP3 or SLC27A1 or CD36 or SLC27A3 or FABP2 or FABP1 or FABP7 or FABP5 or SLC27A4 or FABP6 or FABP4 or FABP12 or FABP9 | -
MAR00431: transport of (11Z,14Z)-eicosadienoic acid (cytosol to extracellular) | (11Z,14Z)-eicosadienoic acid [cytosol] + ATP [cytosol] + H2O [cytosol] → (11Z,14Z)-eicosadienoic acid [extracellular] + ADP [cytosol] + H+ [cytosol] + Pi [cytosol] | several | - | ABCA1 | -
MAR00380: transport of (11Z,14Z,17Z)-eicosatrienoic acid (cytosol to extracellular) | (11Z,14Z,17Z)-eicosatrienoic acid [extracellular] → (11Z,14Z,17Z)-eicosatrienoic acid [cytosol] | several | - | SLC27A6 or FABP3 or SLC27A1 or CD36 or SLC27A3 or FABP2 or FABP1 or FABP7 or FABP5 or SLC27A4 or FABP6 or FABP4 or FABP12 or FABP9 | -
MAR00383: transport of (11Z,14Z,17Z)-eicosatrienoic acid (cytosol to extracellular) | (11Z,14Z,17Z)-eicosatrienoic acid [cytosol] + ATP [cytosol] + H2O [cytosol] → (11Z,14Z,17Z)-eicosatrienoic acid [extracellular] + ADP [cytosol] + H+ [cytosol] + Pi [cytosol] | several | - | ABCA1 | -
MAR00288: transport of (13Z)-eicosenoic acid (cytosol to extracellular) | (13Z)-eicosenoic acid [extracellular] → (13Z)-eicosenoic acid [cytosol] | several | - | SLC27A6 or FABP3 or SLC27A1 or CD36 or SLC27A3 or FABP2 or FABP1 or FABP7 or FABP5 or SLC27A4 or FABP6 or FABP4 or FABP12 or FABP9 | -
MAR00291: transport of (13Z)-eicosenoic acid (cytosol to extracellular) | (13Z)-eicosenoic acid [cytosol] + ATP [cytosol] + H2O [cytosol] → (13Z)-eicosenoic acid [extracellular] + ADP [cytosol] + H+ [cytosol] + Pi [cytosol] | several | - | ABCA1 | -
MAR00254: transport of (13Z)-octadecenoic acid (cytosol to extracellular) | (13Z)-octadecenoic acid [extracellular] → (13Z)-octadecenoic acid [cytosol] | several | - | SLC27A6 or FABP3 or SLC27A1 or CD36 or SLC27A3 or FABP2 or FABP1 or FABP7 or FABP5 or SLC27A4 or FABP6 or FABP4 or FABP12 or FABP9 | -
MAR00257: transport of (13Z)-octadecenoic acid (cytosol to extracellular) | (13Z)-octadecenoic acid [cytosol] + ATP [cytosol] + H2O [cytosol] → (13Z)-octadecenoic acid [extracellular] + ADP [cytosol] + H+ [cytosol] + Pi [cytosol] | several | - | ABCA1 | -
MAR00432: transport of (13Z,16Z)-docosadienoic acid (cytosol to extracellular) | (13Z,16Z)-docosadienoic acid [extracellular] → (13Z,16Z)-docosadienoic acid [cytosol] | several | - | SLC27A6 or FABP3 or SLC27A1 or CD36 or SLC27A3 or FABP2 or FABP1 or FABP7 or FABP5 or SLC27A4 or FABP6 or FABP4 or FABP12 or FABP9 | -
MAR00435: transport of (13Z,16Z)-docosadienoic acid (cytosol to extracellular) | (13Z,16Z)-docosadienoic acid [cytosol] + ATP [cytosol] + H2O [cytosol] → (13Z,16Z)-docosadienoic acid [extracellular] + ADP [cytosol] + H+ [cytosol] + Pi [cytosol] | several | - | ABCA1 | -
MAR00424: transport of (4Z,7Z,10Z,13Z,16Z)-DPA (cytosol to extracellular) | (4Z,7Z,10Z,13Z,16Z)-DPA [extracellular] → (4Z,7Z,10Z,13Z,16Z)-DPA [cytosol] | several | - | SLC27A6 or FABP3 or SLC27A1 or CD36 or SLC27A3 or FABP2 or FABP1 or FABP7 or FABP5 or SLC27A4 or FABP6 or FABP4 or FABP12 or FABP9 | -
MAR00427: transport of (4Z,7Z,10Z,13Z,16Z)-DPA (cytosol to extracellular) | (4Z,7Z,10Z,13Z,16Z)-DPA [cytosol] + ATP [cytosol] + H2O [cytosol] → (4Z,7Z,10Z,13Z,16Z)-DPA [extracellular] + ADP [cytosol] + H+ [cytosol] + Pi [cytosol] | several | - | ABCA1 | -
MAR00274: transport of (6Z,9Z)-octadecadienoic acid (cytosol to extracellular) | (6Z,9Z)-octadecadienoic acid [extracellular] → (6Z,9Z)-octadecadienoic acid [cytosol] | several | - | SLC27A6 or FABP3 or SLC27A1 or CD36 or SLC27A3 or FABP2 or FABP1 or FABP7 or FABP5 or SLC27A4 or FABP6 or FABP4 or FABP12 or FABP9 | -
MAR00277: transport of (6Z,9Z)-octadecadienoic acid (cytosol to extracellular) | (6Z,9Z)-octadecadienoic acid [cytosol] + ATP [cytosol] + H2O [cytosol] → (6Z,9Z)-octadecadienoic acid [extracellular] + ADP [cytosol] + H+ [cytosol] + Pi [cytosol] | several | - | - | -
MAR00420: transport of (6Z,9Z,12Z,15Z,18Z)-TPA (cytosol to extracellular) | (6Z,9Z,12Z,15Z,18Z)-TPA [extracellular] → (6Z,9Z,12Z,15Z,18Z)-TPA [cytosol] | several | - | SLC27A6 or FABP3 or SLC27A1 or CD36 or SLC27A3 or FABP2 or FABP1 or FABP7 or FABP5 or SLC27A4 or FABP6 or FABP4 or FABP12 or FABP9 | -
MAR00423: transport of (6Z,9Z,12Z,15Z,18Z)-TPA (cytosol to extracellular) | (6Z,9Z,12Z,15Z,18Z)-TPA [cytosol] + ATP [cytosol] + H2O [cytosol] → (6Z,9Z,12Z,15Z,18Z)-TPA [extracellular] + ADP [cytosol] + H+ [cytosol] + Pi [cytosol] | several | - | ABCA1 | -
MAR00372: transport of (6Z,9Z,12Z,15Z,18Z,21Z)-THA (cytosol to extracellular) | (6Z,9Z,12Z,15Z,18Z,21Z)-THA [extracellular] → (6Z,9Z,12Z,15Z,18Z,21Z)-THA [cytosol] | several | - | SLC27A6 or FABP3 or SLC27A1 or CD36 or SLC27A3 or FABP2 or FABP1 or FABP7 or FABP5 or SLC27A4 or FABP6 or FABP4 or FABP12 or FABP9 | -
MAR00375: transport of (6Z,9Z,12Z,15Z,18Z,21Z)-THA (cytosol to extracellular) | (6Z,9Z,12Z,15Z,18Z,21Z)-THA [cytosol] + ATP [cytosol] + H2O [cytosol] → (6Z,9Z,12Z,15Z,18Z,21Z)-THA [extracellular] + ADP [cytosol] + H+ [cytosol] + Pi [cytosol] | several | - | - | -
MAR00270: transport of (7Z)-octadecenoic acid (cytosol to extracellular) | (7Z)-octadecenoic acid [extracellular] → (7Z)-octadecenoic acid [cytosol] | several | - | SLC27A6 or FABP3 or SLC27A1 or CD36 or SLC27A3 or FABP2 or FABP1 or FABP7 or FABP5 or SLC27A4 or FABP6 or FABP4 or FABP12 or FABP9 | -
MAR00273: transport of (7Z)-octadecenoic acid (cytosol to extracellular) | (7Z)-octadecenoic acid [cytosol] + ATP [cytosol] + H2O [cytosol] → (7Z)-octadecenoic acid [extracellular] + ADP [cytosol] + H+ [cytosol] + Pi [cytosol] | several | - | ABCA1 | -
MAR00203: transport of (7Z)-tetradecenoic acid (cytosol to extracellular) | (7Z)-tetradecenoic acid [extracellular] → (7Z)-tetradecenoic acid [cytosol] | several | - | SLC27A6 or FABP3 or SLC27A1 or CD36 or SLC27A3 or FABP2 or FABP1 or FABP7 or FABP5 or SLC27A4 or FABP6 or FABP4 or FABP12 or FABP9 | -
MAR00207: transport of (7Z)-tetradecenoic acid (cytosol to extracellular) | (7Z)-tetradecenoic acid [cytosol] + ATP [cytosol] + H2O [cytosol] → (7Z)-tetradecenoic acid [extracellular] + ADP [cytosol] + H+ [cytosol] + Pi [cytosol] | several | - | ABCA1 | -
MAR00199: transport of (9E)-tetradecenoic acid (cytosol to extracellular) | (9E)-tetradecenoic acid [extracellular] → (9E)-tetradecenoic acid [cytosol] | several | - | SLC27A6 or FABP3 or SLC27A1 or CD36 or SLC27A3 or FABP2 or FABP1 or FABP7 or FABP5 or SLC27A4 or FABP6 or FABP4 or FABP12 or FABP9 | -
MAR00202: transport of (9E)-tetradecenoic acid (cytosol to extracellular) | (9E)-tetradecenoic acid [cytosol] + ATP [cytosol] + H2O [cytosol] → (9E)-tetradecenoic acid [extracellular] + ADP [cytosol] + H+ [cytosol] + Pi [cytosol] | several | - | ABCA1 | -
MAR00416: transport of (9Z,12Z,15Z,18Z)-TTA (cytosol to extracellular) | (9Z,12Z,15Z,18Z)-TTA [extracellular] → (9Z,12Z,15Z,18Z)-TTA [cytosol] | several | - | SLC27A6 or FABP3 or SLC27A1 or CD36 or SLC27A3 or FABP2 or FABP1 or FABP7 or FABP5 or SLC27A4 or FABP6 or FABP4 or FABP12 or FABP9 | -
MAR00419: transport of (9Z,12Z,15Z,18Z)-TTA (cytosol to extracellular) | (9Z,12Z,15Z,18Z)-TTA [cytosol] + ATP [cytosol] + H2O [cytosol] → (9Z,12Z,15Z,18Z)-TTA [extracellular] + ADP [cytosol] + H+ [cytosol] + Pi [cytosol] | several | - | ABCA1 | -
MAR00368: transport of (9Z,12Z,15Z,18Z,21Z)-TPA (cytosol to extracellular) | (9Z,12Z,15Z,18Z,21Z)-TPA [extracellular] → (9Z,12Z,15Z,18Z,21Z)-TPA [cytosol] | several | - | SLC27A6 or FABP3 or SLC27A1 or CD36 or SLC27A3 or FABP2 or FABP1 or FABP7 or FABP5 or SLC27A4 or FABP6 or FABP4 or FABP12 or FABP9 | -
MAR00371: transport of (9Z,12Z,15Z,18Z,21Z)-TPA (cytosol to extracellular) | (9Z,12Z,15Z,18Z,21Z)-TPA [cytosol] + ATP [cytosol] + H2O [cytosol] → (9Z,12Z,15Z,18Z,21Z)-TPA [extracellular] + ADP [cytosol] + H+ [cytosol] + Pi [cytosol] | several | - | ABCA1 | -
MAR00388: transport of 10,13,16,19-docosatetraenoic acid (cytosol to extracellular) | 10,13,16,19-docosatetraenoic acid [extracellular] → 10,13,16,19-docosatetraenoic acid [cytosol] | several | - | SLC27A6 or FABP3 or SLC27A1 or CD36 or SLC27A3 or FABP2 or FABP1 or FABP7 or FABP5 or SLC27A4 or FABP6 or FABP4 or FABP12 or FABP9 | -
MAR00391: transport of 10,13,16,19-docosatetraenoic acid (cytosol to extracellular) | 10,13,16,19-docosatetraenoic acid [cytosol] + ATP [cytosol] + H2O [cytosol] → 10,13,16,19-docosatetraenoic acid [extracellular] + ADP [cytosol] + H+ [cytosol] + Pi [cytosol] | several | - | - | -
MAR00436: transport of 10,13,16-docosatriynoic acid (cytosol to extracellular) | (10Z,13Z,16Z)-docosatrienoic acid [extracellular] → (10Z,13Z,16Z)-docosatrienoic acid [cytosol] | several | - | SLC27A6 or FABP3 or SLC27A1 or CD36 or SLC27A3 or FABP2 or FABP1 or FABP7 or FABP5 or SLC27A4 or FABP6 or FABP4 or FABP12 or FABP9 | -
MAR00439: transport of 10,13,16-docosatriynoic acid (cytosol to extracellular) | (10Z,13Z,16Z)-docosatrienoic acid [cytosol] + ATP [cytosol] + H2O [cytosol] → (10Z,13Z,16Z)-docosatrienoic acid [extracellular] + ADP [cytosol] + H+ [cytosol] + Pi [cytosol] | several | - | ABCA1 | -
MAR00392: transport of 12,15,18,21-tetracosatetraenoic acid (cytosol to extracellular) | 12,15,18,21-tetracosatetraenoic acid [extracellular] → 12,15,18,21-tetracosatetraenoic acid [cytosol] | several | - | SLC27A6 or FABP3 or SLC27A1 or CD36 or SLC27A3 or FABP2 or FABP1 or FABP7 or FABP5 or SLC27A4 or FABP6 or FABP4 or FABP12 or FABP9 | -
MAR00395: transport of 12,15,18,21-tetracosatetraenoic acid (cytosol to extracellular) | 12,15,18,21-tetracosatetraenoic acid [cytosol] + ATP [cytosol] + H2O [cytosol] → 12,15,18,21-tetracosatetraenoic acid [extracellular] + ADP [cytosol] + H+ [cytosol] + Pi [cytosol] | several | - | ABCA1 | -
MAR00384: transport of 13,16,19-docosatrienoic acid (cytosol to extracellular) | 13,16,19-docosatrienoic acid [extracellular] → 13,16,19-docosatrienoic acid [cytosol] | several | - | SLC27A6 or FABP3 or SLC27A1 or CD36 or SLC27A3 or FABP2 or FABP1 or FABP7 or FABP5 or SLC27A4 or FABP6 or FABP4 or FABP12 or FABP9 | -
MAR00387: transport of 13,16,19-docosatrienoic acid (cytosol to extracellular) | 13,16,19-docosatrienoic acid [cytosol] + ATP [cytosol] + H2O [cytosol] → 13,16,19-docosatrienoic acid [extracellular] + ADP [cytosol] + H+ [cytosol] + Pi [cytosol] | several | - | ABCA1 | -
MAR00232: transport of 7-palmitoleic acid (cytosol to extracellular) | 7-palmitoleic acid [extracellular] → 7-palmitoleic acid [cytosol] | several | - | SLC27A6 or FABP3 or SLC27A1 or CD36 or SLC27A3 or FABP2 or FABP1 or FABP7 or FABP5 or SLC27A4 or FABP6 or FABP4 or FABP12 or FABP9 | -
MAR00235: transport of 7-palmitoleic acid (cytosol to extracellular) | 7-palmitoleic acid [cytosol] + ATP [cytosol] + H2O [cytosol] → 7-palmitoleic acid [extracellular] + ADP [cytosol] + H+ [cytosol] + Pi [cytosol] | several | - | - | -
MAR00300: transport of 8,11-eicosadienoic acid (cytosol to extracellular) | 8,11-eicosadienoic acid [extracellular] → 8,11-eicosadienoic acid [cytosol] | several | - | SLC27A6 or FABP3 or SLC27A1 or CD36 or SLC27A3 or FABP2 or FABP1 or FABP7 or FABP5 or SLC27A4 or FABP6 or FABP4 or FABP12 or FABP9 | -
MAR00303: transport of 8,11-eicosadienoic acid (cytosol to extracellular) | 8,11-eicosadienoic acid [cytosol] + ATP [cytosol] + H2O [cytosol] → 8,11-eicosadienoic acid [extracellular] + ADP [cytosol] + H+ [cytosol] + Pi [cytosol] | several | - | ABCA1 | -
MAR00296: transport of 9-eicosenoic acid (cytosol to extracellular) | 9-eicosenoic acid [extracellular] → 9-eicosenoic acid [cytosol] | several | - | SLC27A6 or FABP3 or SLC27A1 or CD36 or SLC27A3 or FABP2 or FABP1 or FABP7 or FABP5 or SLC27A4 or FABP6 or FABP4 or FABP12 or FABP9 | -
MAR00299: transport of 9-eicosenoic acid (cytosol to extracellular) | 9-eicosenoic acid [cytosol] + ATP [cytosol] + H2O [cytosol] → 9-eicosenoic acid [extracellular] + ADP [cytosol] + H+ [cytosol] + Pi [cytosol] | several | - | ABCA1 | -
MAR00244: transport of 9-heptadecylenic acid (cytosol to extracellular) | 9-heptadecylenic acid [extracellular] → 9-heptadecylenic acid [cytosol] | several | - | SLC27A6 or FABP3 or SLC27A1 or CD36 or SLC27A3 or FABP2 or FABP1 or FABP7 or FABP5 or SLC27A4 or FABP6 or FABP4 or FABP12 or FABP9 | -
MAR00247: transport of 9-heptadecylenic acid (cytosol to extracellular) | 9-heptadecylenic acid [cytosol] + ATP [cytosol] + H2O [cytosol] → 9-heptadecylenic acid [extracellular] + ADP [cytosol] + H+ [cytosol] + Pi [cytosol] | several | - | - | -
MAR00412: transport of adrenic acid (cytosol to extracellular) | adrenic acid [extracellular] → adrenic acid [cytosol] | several | - | SLC27A6 or FABP3 or SLC27A1 or CD36 or SLC27A3 or FABP2 or FABP1 or FABP7 or FABP5 or SLC27A4 or FABP6 or FABP4 or FABP12 or FABP9 | -
MAR00415: transport of adrenic acid (cytosol to extracellular) | adrenic acid [cytosol] + ATP [cytosol] + H2O [cytosol] → ADP [cytosol] + adrenic acid [extracellular] + H+ [cytosol] + Pi [cytosol] | several | - | - | -
MAR08944: transport of adrenic acid (cytosol to extracellular) | adrenic acid [extracellular] + Na+ [extracellular] → adrenic acid [cytosol] + Na+ [cytosol] | several | 6.2.1.- | SLC27A6 or SLC27A1 or SLC27A3 or SLC27A4 | -
MAR00017: SMCFA-blood-pool to butyrate conversion | SMCFA-blood-pool → 0.125 butyrate + 0.125 decanoic acid + 0.125 heptylic acid + 0.125 hexanoic acid + 0.125 nonanoic acid + 0.125 octanoic acid + 0.125 undecylic acid + 0.125 valeric acid | extracellular | - | - | -
MAR00155: transport of butyrate (cytosol to extracellular) | butyrate [extracellular] ⇌ butyrate [cytosol] | several | - | SLC27A6 or FABP3 or SLC27A1 or CD36 or FABP2 or FABP1 or FABP7 or FABP5 or SLC27A4 or FABP6 or FABP4 or FABP12 or FABP9 | -
MAR00097: Butyrate Mitochondrial Transport via Proton Symport, Reversible | butyrate [cytosol] + H+ [cytosol] ⇌ butyrate [mitochondria] + H+ [mitochondria] | several | - | SLC16A1 | -
MAR06012: transport of 2-hydroxybutyrate and butyrate (cytosol to extracellular) | 2-hydroxybutyrate [cytosol] + butyrate [extracellular] ⇌ 2-hydroxybutyrate [extracellular] + butyrate [cytosol] | several | - | SLC16A8 or SLC16A7 or SLC16A4 or SLC16A5 | 12739169
MAR06006: transport of 2-hydroxybutyrate and acetoacetate (cytosol to extracellular) | 2-hydroxybutyrate [cytosol] + acetoacetate [extracellular] ⇌ 2-hydroxybutyrate [extracellular] + acetoacetate [cytosol] | several | - | SLC16A7 or SLC16A1 or SLC16A4 or SLC16A5 | 12739169
MAR06007: transport of 2-hydroxybutyrate and pyruvate (cytosol to extracellular) | 2-hydroxybutyrate [cytosol] + pyruvate [extracellular] ⇌ 2-hydroxybutyrate [extracellular] + pyruvate [cytosol] | several | - | SLC16A8 or SLC16A7 or SLC16A3 or SLC16A1 or SLC16A4 or SLC16A5 | 12739169
MAR06008: transport of 2-hydroxybutyrate and acetate (cytosol to extracellular) | 2-hydroxybutyrate [cytosol] + acetate [extracellular] ⇌ 2-hydroxybutyrate [extracellular] + acetate [cytosol] | several | - | SLC16A7 or SLC16A1 or SLC16A4 or SLC16A5 | 12739169
MAR06009: transport of 2-hydroxybutyrate and formate (cytosol to extracellular) | 2-hydroxybutyrate [cytosol] + formate [extracellular] ⇌ 2-hydroxybutyrate [extracellular] + formate [cytosol] | several | - | SLC16A7 or SLC16A1 or SLC16A4 or SLC16A5 | 12739169
MAR06010: transport of 2-hydroxybutyrate and propanoate (cytosol to extracellular) | 2-hydroxybutyrate [cytosol] + propanoate [extracellular] ⇌ 2-hydroxybutyrate [extracellular] + propanoate [cytosol] | several | - | SLC16A7 or SLC16A1 or SLC16A4 or SLC16A5 | 12739169
MAR06011: transport of 2-hydroxybutyrate and L-lactate (cytosol to extracellular) | 2-hydroxybutyrate [cytosol] + L-lactate [extracellular] ⇌ 2-hydroxybutyrate [extracellular] + L-lactate [cytosol] | several | - | SLC16A8 or SLC16A6 or SLC16A7 or SLC16A3 or SLC16A1 or SLC16A4 or SLC16A5 | 12739169
MAR06013: transport of 2-hydroxybutyrate and retinoate (cytosol to extracellular) | 2-hydroxybutyrate [cytosol] + retinoate [extracellular] ⇌ 2-hydroxybutyrate [extracellular] + retinoate [cytosol] | several | - | SLC16A8 or SLC16A1 or SLC16A4 or SLC16A5 | 12739169
MAR06030: transport of 2-hydroxybutyrate and AKG (cytosol to extracellular) | 2-hydroxybutyrate [cytosol] + AKG [extracellular] ⇌ 2-hydroxybutyrate [extracellular] + AKG [cytosol] | several | - | SLC16A7 or SLC16A3 or SLC16A1 or SLC16A4 or SLC16A5 | 12739169
MAR06054: transport of (R)-3-hydroxybutanoate (cytosol to extracellular) | (R)-3-hydroxybutanoate [cytosol] + 2-hydroxybutyrate [extracellular] ⇌ (R)-3-hydroxybutanoate [extracellular] + 2-hydroxybutyrate [cytosol] | several | - | SLC16A6 or SLC16A7 or SLC16A3 or SLC16A1 or SLC16A4 or SLC16A5 | 12739169
MAR05018: transport of (R)-3-hydroxybutanoate (cytosol to extracellular) | (R)-3-hydroxybutanoate [extracellular] + H+ [extracellular] → (R)-3-hydroxybutanoate [cytosol] + H+ [cytosol] | several | - | SLC16A7 or SLC16A3 or SLC16A1 or SLC16A4 or SLC16A5 | 12739169, 18305372
MAR05016: transport of (R)-3-hydroxybutanoate (cytosol to mitochondria) | (R)-3-hydroxybutanoate [cytosol] + H+ [cytosol] → (R)-3-hydroxybutanoate [mitochondria] + H+ [mitochondria] | several | - | SLC16A1 | 12739169, 18305372
MAR05015: transport of (R)-3-hydroxybutanoate (cytosol to mitochondria) | (R)-3-hydroxybutanoate [mitochondria] + H+ [inner mitochondria] → (R)-3-hydroxybutanoate [cytosol] + H+ [mitochondria] | several | - | - | -
MAR06021: transport of (R)-3-hydroxybutanoate and pyruvate (cytosol to extracellular) | (R)-3-hydroxybutanoate [cytosol] + pyruvate [extracellular] ⇌ (R)-3-hydroxybutanoate [extracellular] + pyruvate [cytosol] | several | - | SLC16A8 or SLC16A7 or SLC16A3 or SLC16A1 or SLC16A4 or SLC16A5 | 12739169
MAR06029: transport of (R)-3-hydroxybutanoate and AKG (cytosol to extracellular) | (R)-3-hydroxybutanoate [cytosol] + AKG [extracellular] ⇌ (R)-3-hydroxybutanoate [extracellular] + AKG [cytosol] | several | - | SLC16A6 or SLC16A7 or SLC16A1 or SLC16A4 or SLC16A5 | 12739169
MAR06036: transport of (R)-3-hydroxybutanoate and acetate (cytosol to extracellular) | (R)-3-hydroxybutanoate [cytosol] + acetate [extracellular] ⇌ (R)-3-hydroxybutanoate [extracellular] + acetate [cytosol] | several | - | SLC16A7 or SLC16A1 or SLC16A4 or SLC16A5 | 12739169
MAR06041: transport of (R)-3-hydroxybutanoate and formate (cytosol to extracellular) | (R)-3-hydroxybutanoate [cytosol] + formate [extracellular] ⇌ (R)-3-hydroxybutanoate [extracellular] + formate [cytosol] | several | - | SLC16A7 or SLC16A1 or SLC16A4 or SLC16A5 | 12739169
MAR06045: transport of (R)-3-hydroxybutanoate and propanoate (cytosol to extracellular) | (R)-3-hydroxybutanoate [cytosol] + propanoate [extracellular] ⇌ (R)-3-hydroxybutanoate [extracellular] + propanoate [cytosol] | several | - | SLC16A7 or SLC16A1 or SLC16A4 or SLC16A5 | 12739169
MAR06047: transport of (R)-3-hydroxybutanoate and acetoacetate (cytosol to extracellular) | (R)-3-hydroxybutanoate [cytosol] + acetoacetate [extracellular] ⇌ (R)-3-hydroxybutanoate [extracellular] + acetoacetate [cytosol] | several | - | SLC16A8 or SLC16A7 or SLC16A1 or SLC16A4 or SLC16A5 | 12739169
MAR06050: transport of (R)-3-hydroxybutanoate and L-lactate (cytosol to extracellular) | (R)-3-hydroxybutanoate [cytosol] + L-lactate [extracellular] ⇌ (R)-3-hydroxybutanoate [extracellular] + L-lactate [cytosol] | several | - | SLC16A8 or SLC16A7 or SLC16A1 or SLC16A4 or SLC16A5 | 12739169
MAR06052: transport of (R)-3-hydroxybutanoate and butyrate (cytosol to extracellular) | (R)-3-hydroxybutanoate [cytosol] + butyrate [extracellular] ⇌ (R)-3-hydroxybutanoate [extracellular] + butyrate [cytosol] | several | - | SLC16A7 or SLC16A3 or SLC16A4 or SLC16A5 | 12739169
MAR06053: transport of (R)-3-hydroxybutanoate and retinoate (cytosol to extracellular) | (R)-3-hydroxybutanoate [cytosol] + retinoate [extracellular] ⇌ (R)-3-hydroxybutanoate [extracellular] + retinoate [cytosol] | several | - | SLC16A8 or SLC16A1 or SLC16A4 or SLC16A5 | 12739169
MAR01686: Retinoate Transport, Nuclear | retinoate [cytosol] ⇌ retinoate [nucleus] | several | 1.2.1.88 | - | 1503811
MAR06005: transport of acetoacetate and retinoate (cytosol to extracellular) | acetoacetate [cytosol] + retinoate [extracellular] ⇌ acetoacetate [extracellular] + retinoate [cytosol] | several | - | SLC16A4 or SLC16A5 | 12739169
MAR04976: transport of acetoacetate (cytosol to extracellular) | acetoacetate [extracellular] + H+ [extracellular] → acetoacetate [cytosol] + H+ [cytosol] | several | - | SLC16A8 or SLC16A6 or SLC16A7 or SLC16A1 or SLC16A4 or SLC16A5 | 12107270, 12739169, 12829793, 17173541, 17245649, 18305372, 18375207, 8476015, 8557697, 9786900
MAR00056: Acetoacetate Intracellular Transport Unknown Mechanism | acetoacetate [cytosol] ⇌ acetoacetate [peroxisome] | several | 2.3.1.16 | PXMP2 | 19352492
MAR04977: transport of acetoacetate (cytosol to mitochondria) | acetoacetate [cytosol] + H+ [cytosol] → acetoacetate [mitochondria] + H+ [mitochondria] | several | - | SLC16A1 | 12739169, 18305372
MAR05426: transport of acetoacetate and pyruvate (cytosol to mitochondria) | acetoacetate [cytosol] + pyruvate [mitochondria] ⇌ acetoacetate [mitochondria] + pyruvate [cytosol] | several | - | - | -
MAR04926: transport of pyruvate (cytosol to mitochondria) | H+ [cytosol] + pyruvate [cytosol] → H+ [mitochondria] + pyruvate [mitochondria] | several | - | (MPC1 and MPC2) or (MPC1L and MPC2) | 22628558, 27317664
MAR04930: transport of pyruvate (cytosol to peroxisome) | H+ [cytosol] + pyruvate [cytosol] ⇌ H+ [peroxisome] + pyruvate [peroxisome] | several | - | SLC16A8 or SLC16A7 or SLC16A3 or SLC16A1 or SLC16A4 or SLC16A5 | 12739169, 18305372
MAR06000: transport of acetoacetate and pyruvate (cytosol to extracellular) | acetoacetate [cytosol] + pyruvate [extracellular] ⇌ acetoacetate [extracellular] + pyruvate [cytosol] | several | - | SLC16A7 or SLC16A3 or SLC16A1 or SLC16A4 or SLC16A5 | 12739169
MAR06001: transport of acetate and acetoacetate (cytosol to extracellular) | acetate [cytosol] + acetoacetate [extracellular] ⇌ acetate [extracellular] + acetoacetate [cytosol] | several | - | SLC16A6 or SLC16A7 or SLC16A1 or SLC16A4 or SLC16A5 | 12739169
MAR04934: transport of acetate (cytosol to extracellular) | acetate [extracellular] + Na+ [extracellular] → acetate [cytosol] + Na+ [cytosol] | several | - | - | 12107270, 12739169, 12829793, 17245649, 18375207, 8476015, 8557697, 9786900
MAR00061: Acetate Mitochondrial Transport via Proton Symport | acetate [cytosol] + H+ [cytosol] ⇌ acetate [mitochondria] + H+ [mitochondria] | several | 2.1.1.4 | - | 10198029, 15755952
MAR05292: transport of acetate (cytosol to mitochondria) | acetate [cytosol] ⇌ acetate [mitochondria] | several | - | SLC16A12 or SLC16A13 | 11004451, 911815
MAR06015: transport of acetate and pyruvate (cytosol to extracellular) | acetate [cytosol] + pyruvate [extracellular] ⇌ acetate [extracellular] + pyruvate [cytosol] | several | - | SLC16A7 or SLC16A3 or SLC16A1 or SLC16A4 or SLC16A5 | 12739169
MAR04935: transport of acetate (cytosol to extracellular) | acetate [extracellular] + H+ [extracellular] → acetate [cytosol] + H+ [cytosol] | several | - | SLC16A8 or SLC16A7 or SLC16A3 or SLC16A1 or SLC16A4 or SLC16A5 | 12107270, 12739169, 12829793, 17173541, 17245649, 18305372, 18375207, 8476015, 8557697, 9651205, 9786900
MAR06022: transport of acetate and AKG (cytosol to extracellular) | acetate [extracellular] + AKG [cytosol] ⇌ acetate [cytosol] + AKG [extracellular] | several | - | SLC16A7 or SLC16A1 or SLC16A4 or SLC16A5 | 12739169
MAR06031: transport of acetate and formate (cytosol to extracellular) | acetate [cytosol] + formate [extracellular] ⇌ acetate [extracellular] + formate [cytosol] | several | - | SLC16A1 or SLC16A4 or SLC16A5 | 12739169
MAR06032: transport of acetate and propanoate (cytosol to extracellular) | acetate [cytosol] + propanoate [extracellular] ⇌ acetate [extracellular] + propanoate [cytosol] | several | - | SLC16A7 or SLC16A1 or SLC16A4 or SLC16A5 | 12739169
MAR06033: transport of acetate and L-lactate (cytosol to extracellular) | acetate [extracellular] + L-lactate [cytosol] ⇌ acetate [cytosol] + L-lactate [extracellular] | several | - | SLC16A8 or SLC16A7 or SLC16A3 or SLC16A1 or SLC16A4 or SLC16A5 | 12739169
MAR06034: transport of acetate and butyrate (cytosol to extracellular) | acetate [cytosol] + butyrate [extracellular] ⇌ acetate [extracellular] + butyrate [cytosol] | several | - | SLC16A7 or SLC16A1 or SLC16A4 or SLC16A5 | 12739169
MAR06035: transport of acetate and retinoate (cytosol to extracellular) | acetate [cytosol] + retinoate [extracellular] ⇌ acetate [extracellular] + retinoate [cytosol] | several | - | SLC16A7 or SLC16A4 or SLC16A5 | 12739169
MAR06020: transport of pyruvate and retinoate (cytosol to extracellular) | pyruvate [cytosol] + retinoate [extracellular] ⇌ pyruvate [extracellular] + retinoate [cytosol] | several | - | SLC16A8 or SLC16A7 or SLC16A3 or SLC16A1 or SLC16A4 or SLC16A5 | 12739169
MAR04928: transport of pyruvate (cytosol to extracellular) | H+ [extracellular] + pyruvate [extracellular] → H+ [cytosol] + pyruvate [cytosol] | several | - | SLC16A8 or SLC16A6 or SLC16A7 or SLC16A3 or SLC16A1 or SLC16A4 or SLC16A5 | 12739169, 18305372
MAR06014: transport of AKG and pyruvate (cytosol to extracellular) | AKG [cytosol] + pyruvate [extracellular] ⇌ AKG [extracellular] + pyruvate [cytosol] | several | - | SLC16A8 or SLC16A7 or SLC16A3 or SLC16A1 or SLC16A4 or SLC16A5 | 12739169
MAR05992: transport of AKG (cytosol to extracellular) | AKG [extracellular] + 3 Na+ [extracellular] → AKG [cytosol] + 3 Na+ [cytosol] | several | - | SLC13A3 | 12739168, 12915942
MAR00713: transport of AKG and isocitrate (cytosol to peroxisome) | AKG [cytosol] + isocitrate [peroxisome] → AKG [peroxisome] + isocitrate [cytosol] | several | - | HIF1A | 16919238, 14598172, 18406340, 8132483, 16919238, 17173541
MAR07797: transport of AKG (cytosol to peroxisome) | AKG [cytosol] ⇌ AKG [peroxisome] | several | - | PXMP2 | 19352492
MAR02216: Mitochondrial Carrier (Mc) Tcdb:2.A.29.7.2 | isocitrate [mitochondria] + malate [cytosol] ⇌ isocitrate [cytosol] + malate [mitochondria] | several | - | SLC25A1 | 14598172, 16919238, 17173541, 18406340, 8132483
MAR02303: Mitochondrial Carrier (Mc) Tcdb:2.A.29.7.2 | AKG [cytosol] + isocitrate [mitochondria] ⇌ AKG [mitochondria] + isocitrate [cytosol] | several | - | SLC25A1 | 14598172, 16919238, 17173541, 18406340, 8132483
MAR02405: Mitochondrial Carrier (Mc) Tcdb:2.A.29.7.2 | AKG [cytosol] + citrate [mitochondria] ⇌ AKG [mitochondria] + citrate [cytosol] | several | - | SLC25A1 | 14598172, 16919238, 17173541, 18406340, 8132483
MAR02416: Mitochondrial Carrier (Mc) Tcdb:2.A.29.7.2 | AKG [cytosol] + cis-aconitate [mitochondria] ⇌ AKG [mitochondria] + cis-aconitate [cytosol] | several | - | SLC25A1 | 14598172, 16919238, 17173541, 18406340, 8132483
MAR04237: transport of 2-oxoadipate and AKG (cytosol to mitochondria) | 2-oxoadipate [cytosol] + AKG [mitochondria] ⇌ 2-oxoadipate [mitochondria] + AKG [cytosol] | several | - | SLC25A21 | 14598172
MAR04851: transport of AKG and succinate (cytosol to mitochondria) | AKG [cytosol] + succinate [mitochondria] ⇌ AKG [mitochondria] + succinate [cytosol] | several | - | SLC25A10 | 14598172, 17173541, 18406340, 10585886, 4424886, 4441366, 5099217, 8329439
MAR04852: transport of AKG and malate (cytosol to mitochondria) | AKG [cytosol] + malate [mitochondria] ⇌ AKG [mitochondria] + malate [cytosol] | several | - | SLC25A11 | 14598172, 17173541, 18406340, 10585886, 4424886, 4441366, 5099217, 8329439
MAR06286: transport of AKG and citrate (cytosol to mitochondria) | AKG [mitochondria] + citrate [cytosol] + H+ [cytosol] → AKG [cytosol] + citrate [mitochondria] + H+ [mitochondria] | several | - | SLC25A1 | 14598172
MAR06023: transport of AKG and formate (cytosol to extracellular) | AKG [cytosol] + formate [extracellular] ⇌ AKG [extracellular] + formate [cytosol] | several | - | SLC16A8 or SLC16A7 or SLC16A1 or SLC16A4 or SLC16A5 | 12739169
MAR06024: transport of AKG and propanoate (cytosol to extracellular) | AKG [cytosol] + propanoate [extracellular] ⇌ AKG [extracellular] + propanoate [cytosol] | several | - | SLC16A7 or SLC16A1 or SLC16A4 or SLC16A5 | 12739169
MAR06025: transport of acetoacetate and AKG (cytosol to extracellular) | acetoacetate [extracellular] + AKG [cytosol] ⇌ acetoacetate [cytosol] + AKG [extracellular] | several | - | SLC16A8 or SLC16A7 or SLC16A1 or SLC16A4 or SLC16A5 | 12739169
MAR06002: transport of acetoacetate and formate (cytosol to extracellular) | acetoacetate [cytosol] + formate [extracellular] ⇌ acetoacetate [extracellular] + formate [cytosol] | several | - | SLC16A4 or SLC16A5 | 12739169
MAR06003: transport of acetoacetate and propanoate (cytosol to extracellular) | acetoacetate [cytosol] + propanoate [extracellular] ⇌ acetoacetate [extracellular] + propanoate [cytosol] | several | - | SLC16A8 or SLC16A7 or SLC16A1 or SLC16A4 or SLC16A5 | 12739169
MAR06004: transport of acetoacetate and L-lactate (cytosol to extracellular) | acetoacetate [extracellular] + L-lactate [cytosol] ⇌ acetoacetate [cytosol] + L-lactate [extracellular] | several | - | SLC16A8 or SLC16A7 or SLC16A1 or SLC16A4 or SLC16A5 | 12739169
MAR06046: transport of acetoacetate and butyrate (cytosol to extracellular) | acetoacetate [cytosol] + butyrate [extracellular] ⇌ acetoacetate [extracellular] + butyrate [cytosol] | several | - | SLC16A8 or SLC16A7 or SLC16A1 or SLC16A4 or SLC16A5 | 12739169
MAR06019: transport of butyrate and pyruvate (cytosol to extracellular) | butyrate [cytosol] + pyruvate [extracellular] ⇌ butyrate [extracellular] + pyruvate [cytosol] | several | - | SLC16A8 or SLC16A7 or SLC16A3 or SLC16A1 or SLC16A4 or SLC16A5 | 12739169
MAR06027: transport of AKG and butyrate (cytosol to extracellular) | AKG [cytosol] + butyrate [extracellular] ⇌ AKG [extracellular] + butyrate [cytosol] | several | - | SLC16A1 or SLC16A4 or SLC16A5 | 12739169
MAR06026: transport of AKG and L-lactate (cytosol to extracellular) | AKG [cytosol] + L-lactate [extracellular] ⇌ AKG [extracellular] + L-lactate [cytosol] | several | - | SLC16A8 or SLC16A7 or SLC16A3 or SLC16A1 or SLC16A4 or SLC16A5 | 12739169
MAR06028: transport of AKG and retinoate (cytosol to extracellular) | AKG [cytosol] + retinoate [extracellular] ⇌ AKG [extracellular] + retinoate [cytosol] | several | - | SLC16A4 or SLC16A5 | 12739169
MAR09576: Transport of Kynurenic Acid | 4-hydroxy-2-quinolinecarboxylic acid [extracellular] + AKG [cytosol] ⇌ 4-hydroxy-2-quinolinecarboxylic acid [cytosol] + AKG [extracellular] | several | - | SLC22A8 or SLC22A6 | -
MAR09589: Transport of Kynurenic Acid | 4-hydroxy-2-quinolinecarboxylic acid [extracellular] ⇌ 4-hydroxy-2-quinolinecarboxylic acid [cytosol] | several | - | - | -
MAR09883: Folate Transport by Oat1 | AKG [cytosol] + folate [extracellular] + Na+ [extracellular] ⇌ AKG [extracellular] + folate [cytosol] + Na+ [cytosol] | several | - | SLC22A6 | -
MAR09967: Transport of 2-Oxoadipate by Alpha-Ketoglutarate Antiport | 2-oxoadipate [cytosol] + AKG [extracellular] ⇌ 2-oxoadipate [extracellular] + AKG [cytosol] | several | 3.1.1.4 | - | -
MAR06330: transport of AKG (cytosol to mitochondria) | AKG [cytosol] + Pi [mitochondria] → AKG [mitochondria] + Pi [cytosol] | several | - | SLC25A10 | 14598172, 10585886, 4424886, 4441366, 5099217, 8329439
MAR06289: transport of AKG and isocitrate (cytosol to mitochondria) | AKG [mitochondria] + H+ [cytosol] + isocitrate [cytosol] → AKG [cytosol] + H+ [mitochondria] + isocitrate [mitochondria] | several | - | - | 14598172
MAR08022: transport of AKG and L-2-aminoadipate (cytosol to mitochondria) | AKG [cytosol] + L-2-aminoadipate [mitochondria] ⇌ AKG [mitochondria] + L-2-aminoadipate [cytosol] | several | - | SLC25A21 | -
MAR06293: transport of AKG and cis-aconitate (cytosol to mitochondria) | AKG [mitochondria] + cis-aconitate [cytosol] + H+ [cytosol] → AKG [cytosol] + cis-aconitate [mitochondria] + H+ [mitochondria] | several | - | SLC25A1 | 14598172
MAR09588: transport of AKG and cimetidine (cytosol to extracellular) | AKG [cytosol] + cimetidine [extracellular] → AKG [extracellular] + cimetidine [cytosol] | several | - | SLC22A7 or SLC22A8 or SLC22A6 | -
MAR11223: Transport of Homovanillate by Oat3 | AKG [extracellular] + homovanillate [cytosol] ⇌ AKG [cytosol] + homovanillate [extracellular] | several | - | SLC22A8 | 11967025, 12679720, 21865262
MAR09623: transport of AKG and dehydroepiandrosterone sulfate (cytosol to extracellular) | AKG [cytosol] + dehydroepiandrosterone sulfate [extracellular] → AKG [extracellular] + dehydroepiandrosterone sulfate [cytosol] | several | - | SLC22A7 or SLC22A11 | -
MAR11518: Transport of 3-Hydroxy-Glutarate, Extracellular, Antiport | AKG [extracellular] + 3-Hydroxy-Glutarate [cytosol] ⇌ AKG [cytosol] + 3-Hydroxy-Glutarate [extracellular] | several | - | SLC22A8 | -
MAR09624: transport of AKG and estrone 3-sulfate (cytosol to extracellular) | AKG [cytosol] + estrone 3-sulfate [extracellular] → AKG [extracellular] + estrone 3-sulfate [cytosol] | several | - | SLC22A7 or SLC22A11 | -
MAR11731: Transport of (S)-2-hydroxyglutarate, extracellular, antiport (2-oxoglutarate) | AKG [extracellular] + (S)-2-hydroxyglutarate [cytosol] ⇌ AKG [cytosol] + (S)-2-hydroxyglutarate [extracellular] | several | - | SLC22A6 | 18365245
MAR10464: Indoxyl Sulfate Transport into the Kidney via Oat1 (Slc22A6) | AKG [cytosol] + Indoxyl Sulfate [extracellular] → AKG [extracellular] + Indoxyl Sulfate [cytosol] | several | - | SLC22A6 | 21476605, 21343587, 21303967